EMBL GEMs Ralstonia pickettii 12J: Fatty acid activation
Organism: Ralstonia pickettii 12J
3 reactions and 4 genes.
The model file names no subsystems; reactions are grouped by the subsystem or pathway that their identifiers have in BiGG, VMH, KEGG or MetaCyc, so a group may be only a fragment of its pathway.

1. Fatty acid  CoA ligase  hexadecanoate (FACOAL160), EC 6.2.1.3
   ATP + Coenzyme A + Hexadecanoate (n-C16:0) -> AMP + Palmitoyl-CoA (n-C16:0CoA) + Diphosphate  (cytosol)
   Genes: WP_009239146.1 or WP_009239264.1 or WP_012430108.1 or WP_012435100.1

2. Fatty acid  CoA ligase  hexadecenoate (FACOAL161)
   ATP + Coenzyme A + Hexadecenoate (n-C16:1) -> AMP + Hexadecenoyl-CoA (n-C16:1CoA) + Diphosphate  (cytosol)
   Genes: WP_009239146.1 or WP_009239264.1 or WP_012430108.1 or WP_012435100.1

3. Fatty acid  CoA ligase  octadecenoate (FACOAL181)
   ATP + Coenzyme A + Octadecenoate (n-C18:1) -> AMP + Octadecenoyl-CoA (n-C18:1CoA) + Diphosphate  (cytosol)
   Genes: WP_009239146.1 or WP_009239264.1 or WP_012430108.1 or WP_012435100.1